BC04_20 (blhansen/GEM_method_review): Cysteine Metabolism
Organism: an organism or community that the file does not name
6 reactions and 7 genes.
The model file names no subsystems; reactions are grouped by the subsystem or pathway that their identifiers have in BiGG, VMH, KEGG or MetaCyc, so a group may be only a fragment of its pathway.

- 5'-adenylyl sulfate(2-) + ATP(4-) -> ADP(3-) + H+ + 3'-phosphonato-5'-adenylyl sulfate(4-) in the cytoplasm. adenylyl-sulfate kinase (EC 2.7.1.25), encoded by HGNC:8603 or HGNC:8604.
- L-cysteinylglycine + H2O -> L-cysteine + glycine in the cytoplasm. alanyl aminopeptidase (cys-gly) (EC 3.4.11.1, 3.4.11.2, 3.4.11.23), encoded by HGNC:500.
- L-cystine + 2 glutathionate(1-) <-> 2 L-cysteine + glutathione disulfide(2-) in the cytoplasm. Glutathione:cystine oxidoreductase (EC 1.8.4.4), no gene assigned.
- L-cysteine + H2O <-> hydrosulfide + H+ + ammonium + pyruvate in the cytoplasm. L-Cysteine L-homocysteine-lyase (deaminating) Cysteine metabolism EC:4.4.1.1, encoded by HGNC:2501.
- H2O + adenosine 3',5'-bismonophosphate(4-) -> AMP(2-) + phosphate in the cytoplasm. 3,5-bisphosphate nucleotidase (EC 3.1.3.7, 3.1.3.97), encoded by HGNC:1096.
- NAD(1-) + (S)-3-sulfonatolactate(2-) <-> 3-sulfonatopyruvate(2-) + H+ + NADH(2-) in the cytoplasm. L-sulfolactate dehydrogenase (NAD+) (EC 1.1.1.310), encoded by HGNC:17836 or HGNC:6970.